One subsystem of AGORA 1.03 Propionibacterium granulosum DSM 20700, a genome-scale metabolic model of Propionibacterium granulosum DSM 20700: 18 reactions and 6 genes.

1. Hydrolysis of L-alanyl-L-aspartate
   L-alanyl-L-aspartate + Water <=> L-alanine + L-aspartate(1-)  (cytosol)
   Genes: (g.207782.CDS.1381 or g.207782.CDS.1721) or g.207782.CDS.1451 or g.207782.CDS.1588 or (g.207782.CDS.1525 or g.207782.CDS.1450)

2. Hydrolysis of L-alanyl-L-glutamine
   L-alanyl-L-glutamine + Water <=> L-alanine + L-glutamine  (cytosol)
   Genes: (g.207782.CDS.1721 or g.207782.CDS.1381) or g.207782.CDS.1451 or g.207782.CDS.1588 or (g.207782.CDS.1525 or g.207782.CDS.1450)

3. Hydrolysis of L-alanyl-L-glutamate
   L-alanyl-L-glutamate + Water <=> L-alanine + L-glutamate(1-)  (cytosol)
   Genes: (g.207782.CDS.1381 or g.207782.CDS.1721) or g.207782.CDS.1451 or g.207782.CDS.1588 or (g.207782.CDS.1525 or g.207782.CDS.1450)

4. Hydrolysis of L-alanylglycine
   L-alanylglycine + Water <=> L-alanine + Glycine  (cytosol)
   Genes: (g.207782.CDS.1721 or g.207782.CDS.1381) or g.207782.CDS.1451 or g.207782.CDS.1588 or (g.207782.CDS.1450 or g.207782.CDS.1525)

5. Hydrolysis of L-alanyl-L-histidine
   L-alanyl-L-histidine + Water <=> L-alanine + L-histidine  (cytosol)
   Genes: (g.207782.CDS.1721 or g.207782.CDS.1381) or g.207782.CDS.1451 or g.207782.CDS.1588 or (g.207782.CDS.1525 or g.207782.CDS.1450)

6. Hydrolysis of L-alanyl-L-leucine
   L-alanyl-L-leucine + Water <=> L-alanine + L-leucine  (cytosol)
   Genes: (g.207782.CDS.1721 or g.207782.CDS.1381) or g.207782.CDS.1451 or g.207782.CDS.1588 or (g.207782.CDS.1450 or g.207782.CDS.1525)

7. Hydrolysis of L-alanyl-L-threonine
   L-alanyl-L-threonine + Water <=> L-alanine + L-threonine  (cytosol)
   Genes: (g.207782.CDS.1721 or g.207782.CDS.1381) or g.207782.CDS.1451 or g.207782.CDS.1588 or (g.207782.CDS.1525 or g.207782.CDS.1450)

8. Hydrolysis of L-methionyl-L-alanine
   Water + L-methionyl-L-alanine <=> L-alanine + L-methionine  (cytosol)
   Genes: (g.207782.CDS.1381 or g.207782.CDS.1721) or g.207782.CDS.1451 or g.207782.CDS.1588 or (g.207782.CDS.1525 or g.207782.CDS.1450)

9. Hydrolysis of Glycyl-L-methionine
   Glycyl-L-methionine + Water <=> Glycine + L-methionine  (cytosol)
   Genes: (g.207782.CDS.1721 or g.207782.CDS.1381) or g.207782.CDS.1451 or g.207782.CDS.1588 or (g.207782.CDS.1525 or g.207782.CDS.1450)

10. Hydrolysis of Glycyl-L-asparagine
   Glycyl-L-asparagine + Water <=> L-asparagine + Glycine  (cytosol)
   Genes: (g.207782.CDS.1381 or g.207782.CDS.1721) or g.207782.CDS.1451 or g.207782.CDS.1588 or (g.207782.CDS.1525 or g.207782.CDS.1450)

11. Hydrolysis of Glycyl-L-aspartate
   Glycyl-L-aspartate + Water <=> L-aspartate(1-) + Glycine  (cytosol)
   Genes: (g.207782.CDS.1381 or g.207782.CDS.1721) or g.207782.CDS.1451 or g.207782.CDS.1588 or (g.207782.CDS.1450 or g.207782.CDS.1525)

12. Hydrolysis of Glycyl-L-glutamine
   Glycyl-L-glutamine + Water <=> L-glutamine + Glycine  (cytosol)
   Genes: (g.207782.CDS.1381 or g.207782.CDS.1721) or g.207782.CDS.1451 or g.207782.CDS.1588 or (g.207782.CDS.1525 or g.207782.CDS.1450)

13. Hydrolysis of Glycyl-L-glutamate
   Glycyl-L-glutamate + Water <=> L-glutamate(1-) + Glycine  (cytosol)
   Genes: (g.207782.CDS.1381 or g.207782.CDS.1721) or g.207782.CDS.1451 or g.207782.CDS.1588 or (g.207782.CDS.1525 or g.207782.CDS.1450)

14. Hydrolysis of Glycylleucine, EC 3.4.11.2
   Glycylleucine + Water <=> Glycine + L-leucine  (cytosol)
   Genes: (g.207782.CDS.1381 or g.207782.CDS.1721) or g.207782.CDS.1451 or g.207782.CDS.1588 or (g.207782.CDS.1450 or g.207782.CDS.1525)

15. Hydrolysis of Glycylphenylalanine, EC 3.4.11.2, 3.4.13
   Glycylphenylalanine + Water <=> Glycine + L-phenylalanine  (cytosol)
   Genes: (g.207782.CDS.1721 or g.207782.CDS.1381) or g.207782.CDS.1451 or g.207782.CDS.1588 or (g.207782.CDS.1525 or g.207782.CDS.1450)

16. Hydrolysis of Prolylglycine, EC 3.4.13.18
   Glycylproline + Water <=> Glycine + L-proline  (cytosol)
   Genes: (g.207782.CDS.1721 or g.207782.CDS.1381) or g.207782.CDS.1451 or g.207782.CDS.1588 or (g.207782.CDS.1525 or g.207782.CDS.1450)

17. Hydrolysis of Glycyl-L-tyrosine
   Glycyl-L-tyrosine + Water <=> Glycine + L-tyrosine  (cytosol)
   Genes: (g.207782.CDS.1721 or g.207782.CDS.1381) or g.207782.CDS.1451 or g.207782.CDS.1588 or (g.207782.CDS.1450 or g.207782.CDS.1525)

18. Gly-Cys aminopeptidase
   Gly-Cys + Water => L-cysteine + Glycine  (cytosol)
   Genes: (g.207782.CDS.1721 or g.207782.CDS.1381) or g.207782.CDS.1451 or g.207782.CDS.1588 or (g.207782.CDS.1450 or g.207782.CDS.1525)

Subsystem: Peptide metabolism